Cardiolipin Biosynthesis CL(i-12:0/a-13:0/i-19:0/23:0) (SMP0542260)

Organism: Bos taurus
Category: Metabolite Pathway / Metabolic
Propagated by homology from SMP0357242

Description:
Cardiolipin (CL) is an important component of the inner mitochondrial membrane where it constitutes about 20% of the total lipid composition. It is essential for the optimal function of numerous enzymes that are involved in mitochondrial energy metabolism (Wikipedia). Cardiolipin biosynthesis occurs mainly in the mitochondria, but there also exists an alternative synthesis route for CDP-diacylglycerol that takes place in the endoplasmic reticulum. This second route may supplement this pathway. All membrane-localized enzymes are coloured dark green in the image. First, dihydroxyacetone phosphate (or glycerone phosphate) from glycolysis is used by the cytosolic enzyme glycerol-3-phosphate dehydrogenase [NAD(+)] to synthesize sn-glycerol 3-phosphate. Second, the mitochondrial outer membrane enzyme glycerol-3-phosphate acyltransferase esterifies an acyl-group to the sn-1 position of sn-glycerol 3-phosphate to form 1-acyl-sn-glycerol 3-phosphate (lysophosphatidic acid or LPA). Third, the enzyme 1-acyl-sn-glycerol-3-phosphate acyltransferase converts LPA into phosphatidic acid (PA or 1,2-diacyl-sn-glycerol 3-phosphate) by esterifying an acyl-group to the sn-2 position of the glycerol backbone. PA is then transferred to the inner mitochondrial membrane to continue cardiolipin synthesis. Fourth, magnesium-dependent phosphatidate cytidylyltransferase catalyzes the conversion of PA into CDP-diacylglycerol. Fifth, CDP-diacylglycerol--glycerol-3-phosphate 3-phosphatidyltransferase synthesizes phosphatidylglycerophosphate (PGP). Sixth, phosphatidylglycerophosphatase and protein-tyrosine phosphatase dephosphorylates PGP to form phosphatidylglycerol (PG). Last, cardiolipin synthase catalyzes the synthesis of cardiolipin by transferring a phosphatidyl group from a second CDP-diacylglycerol to PG. It requires a divalent metal cation cofactor.

References:
PMID 16305752, PMID 16276094, PMID 19393038